One subsystem of Male whole body metabolic reconstruction, Harvetta. (Digital-Metabolic-Twin-Centre/gpuGEM), a genome-scale metabolic model of Homo sapiens: 935 reactions and 111 genes (part 3 of 5).

377. Lactosylceramide 4-Alpha-Galactosyltransferase
   Galactosyl Glucosyl Ceramide + Uridine diphosphategalactose → Hydrogen Ion + Trihexosylceramide (d18:1/12:0) + Uridine 5'-diphosphate  (cytosol)
   Genes: A4GALT

378. 3-Dehydrosphinganine Reductase, EC 1.1.1.102
   Hydrogen Ion + NADPH + 3-Dehydrosphinganine → NADP + Sphinganine  (cytosol)
   Genes: KDSR

379. Dihydrosphingosine N-Acyltransferase
   Sphinganine + R Total Coenzyme A → Hydrogen Ion + CoA + Dihydroceramide  (cytosol)

380. Serine C-Palmitoyltransferase, EC 2.3.1.50
   Hydrogen Ion + L-Serine + Palmityl-CoA → CO2 + 3-Dehydrosphinganine + CoA  (cytosol)
   Genes: SPTLC1 and SPTLC2 and SPTLC3

381. S-Adenosyl-L-Methionine:Methylethanolamine Phosphate N-Methyltransferase, EC 2.1.1.103
   S-Adenosylmethionine + N-Methylethanolaminium Phosphate ⇌ 2 Hydrogen Ion + S-Adenosylhomocysteine + Phosphodimethylethanolamine  (cytosol)

382. S-Adenosyl-L-Methionine:Phosphodimethylethanolamine N-Methyltransferase, EC 2.1.1.103
   S-Adenosylmethionine + Phosphodimethylethanolamine ⇌ S-Adenosylhomocysteine + Phosphorylcholine  (cytosol)

383. Arylsulfatase A
   H2O + Sulfatide Galactocerebroside → Hydrogen Ion + Galactosylceramide (d18:1/16:0) + Sulfate  (compartment l)
   Genes: ARSA

384. N-Acylsphingosine Amidohydrolase
   H2O + N-Acylsphingosine → R Total + Sphingosine  (compartment l)
   Genes: ASAH1 or ASAH1

385. Galactosylceramide Sulfotransferase
   Phosphoadenosine phosphosulfate + Galactosylceramide (d18:1/16:0) → Hydrogen Ion + "Adenosine 3',5'-diphosphate" + Sulfatide Galactocerebroside  (Golgi apparatus)
   Genes: GAL3ST1

386. "Lactosylceramide Alpha-2, 3-Sialyltransferase, Golgi Apparatus"
   Galactosyl Glucosyl Ceramide + Cytidine monophosphate N-acetylneuraminic acid → Hydrogen Ion + Cytidine monophosphate + Ganglioside GM3 (d18:1/12:0)  (Golgi apparatus)
   Genes: ST3GAL5

387. "Beta-Galactoside Alpha-2, 3-Sialyltransferase"
   Cytidine monophosphate N-acetylneuraminic acid + Ganglioside GM3 (d18:1/12:0) → Hydrogen Ion + Cytidine monophosphate + Ganglioside GD3 (d18:1/12:0)  (Golgi apparatus)
   Genes: ST8SIA1

388. "Beta-Galactosidase, Lysosomal"
   H2O + Ganglioside Gm1 → D-Galactose + Ganglioside GM2 (d18:1/12:0)  (compartment l)
   Genes: (CTSA) and (GLB1) and (GALNS) and (NEU1) and (PSAP) or (CTSA) and (GLB1) and (GALNS) and (NEU1) and (GM2A) or (CTSA) and (GLB1) and (PSAP) or (CTSA) and (GLB1) and (GM2A)

389. "Hexosaminidase A, Lysosomal"
   H2O + Ganglioside GM2 (d18:1/12:0) → N-Acetylgalactosamine + Ganglioside GM3 (d18:1/12:0)  (compartment l)
   Genes: HEXA and HEXB and GM2A

390. "Sialidase, Lysosomal (Neu1)"
   H2O + Ganglioside GM3 (d18:1/12:0) → N-Acetylneuraminic acid + Galactosyl Glucosyl Ceramide  (compartment l)
   Genes: GLB1 and NEU1 and CTSA and GALNS

391. Ceramide Diffusion
   N-Acylsphingosine [extracellular space] ⇌ N-Acylsphingosine [cytosol]

392. Sphingomyelin Synthase (Homo Sapiens)
   Phosphatidylcholine + N-Acylsphingosine → Diglyceride + Sphingomyelin  (cytosol)
   Genes: SGMS1

393. Sphingomyelin Phosphodiesterase, EC 3.1.4.12
   H2O + Sphingomyelin → Hydrogen Ion + N-Acylsphingosine + Phosphorylcholine  (cytosol)
   Genes: SMPD3 or SMPD2 or SMPD4 or SMPD1 or ENPP7

394. Ceramide Glucosyltransferase, EC 2.4.1.80
   N-Acylsphingosine + Uridine diphosphate glucose → Hydrogen Ion + Uridine 5'-diphosphate + D-Glucosyl-N-Acylsphingosine  (cytosol)
   Genes: UGCG

395. Glucosylceramidase
   H2O + D-Glucosyl-N-Acylsphingosine → D-Glucose + N-Acylsphingosine  (cytosol)
   Genes: GBA1 or GBA1 or GBA1 or GBA1 or GBA1

396. "Alpha-Galactosidase, Lysosomal"
   H2O + Trihexosylceramide (d18:1/12:0) → D-Galactose + Galactosyl Glucosyl Ceramide  (compartment l)
   Genes: GLA and PSAP

397. "Sialidase, Cytosol (Neu2)"
   H2O + Gt1B → N-Acetylneuraminic acid + Gd1B  (cytosol)
   Genes: NEU2

398. HMR_0765, EC 2.4.1.-
   D-Glucosyl-N-Acylsphingosine + Uridine diphosphategalactose → Hydrogen Ion + Uridine 5'-diphosphate + Galactosyl Glucosyl Ceramide  (endoplasmic reticulum)
   Genes: GLT8D1 or B4GALT7 or PIGV or PIGB or POMGNT1 or B4GALT1 or UGGT2 or GALNTL5 or GALNT7 or B4GALT2 or A4GNT or B4GALT6 or PIGZ or GLT8D2 or B4GALT4 or GCNT7 or STT3A or UGGT1 or B4GALNT3 or PIGM or OGT or GBGT1 or B3GNT7 or B4GALT5 or B4GALT3 or B3GALT2 or B3GALNT2 or POGLUT1 or STT3B or B4GALNT2 or MGAT5B or B3GNT2 or B3GALT1 or FUT9 or POFUT3 or QTGAL or B3GNT4 or B3GNT5 or B3GNT8 or B3GNT3 or FUT7 or B4GALNT4 or B3GALT5 or B3GLCT or ALG1L1P or FUT4 or POFUT4 or B3GNT6 or GLT6D1 or MGAT4D or GCNT2P1 or B3GNT9 or ALG1L2

399. Lactosylceramide 4-Alpha-Galactosyltransferase
   Galactosyl Glucosyl Ceramide + Uridine diphosphategalactose → Hydrogen Ion + Trihexosylceramide (d18:1/12:0) + Uridine 5'-diphosphate  (Golgi apparatus)
   Genes: A4GALT

400. "Beta-1, 3-Galactosyltransferase 3"
   Trihexosylceramide (d18:1/12:0) + Uridine diphosphate-N-acetylgalactosamine → Hydrogen Ion + Uridine 5'-diphosphate + Tetrahexosylceramide (d18:1/12:0)  (Golgi apparatus)
   Genes: B3GALNT1 or B3GALNT1 or B3GALNT1 or B3GALNT1

401. "UDP-GlcNac:Betagal Beta-1, 3-N-Acetylglucosaminyltransferase 3, Golgi Apparatus"
   N-Acetylgalactosamine + Tetrahexosylceramide (d18:1/12:0) → Beta GalNAc globoside (homo sapiens) + H2O  (Golgi apparatus)
   Genes: B3GNT3

402. Arylsulfatase A
   H2O + Sulfatide Galactocerebroside → Hydrogen Ion + Galactosylceramide (d18:1/16:0) + Sulfate  (compartment l)
   Genes: ARSA

403. "N-Acetylgalactosaminidase, Beta-"
   Hydrogen Ion + Beta GalNAc globoside (homo sapiens) + Uridine 5'-diphosphate → Tetrahexosylceramide (d18:1/12:0) + Uridine diphosphate-N-acetylgalactosamine  (compartment l)

404. Galactosylceramide Sulfotransferase
   Phosphoadenosine phosphosulfate + Galactosylceramide (d18:1/16:0) → Hydrogen Ion + "Adenosine 3',5'-diphosphate" + Sulfatide Galactocerebroside  (Golgi apparatus)
   Genes: GAL3ST1

405. "Beta-1, 4 N-Acetylgalactosaminyltransferase"
   Galactosyl Glucosyl Ceramide + Uridine diphosphate-N-acetylgalactosamine → Hydrogen Ion + Uridine 5'-diphosphate + Ganglioside GA2 (d18:1/12:0)  (Golgi apparatus)
   Genes: B4GALNT1

406. "Beta-1, 3-Galactosyltransferase 4"
   Uridine diphosphategalactose + Ganglioside GA2 (d18:1/12:0) → Hydrogen Ion + Uridine 5'-diphosphate + Ganglioside GA1 (d18:1/12:0)  (Golgi apparatus)
   Genes: B3GALT4

407. "CMP-N-Acetylneuraminate-Beta-Galactosamide-Alpha-2, 3-Sialyltransferase, Golgi Apparatus"
   Ganglioside GA1 (d18:1/12:0) + Cytidine monophosphate N-acetylneuraminic acid → Hydrogen Ion + Cytidine monophosphate + Gm1B  (Golgi apparatus)
   Genes: ST3GAL2

408. "Alpha-N-Acetylgalactosaminide Alpha-2, 6-Sialyltransferase 3"
   Cytidine monophosphate N-acetylneuraminic acid + Gm1B → Hydrogen Ion + Cytidine monophosphate + N-Acetylneuraminosyl-D-Galactosyl-N-Acetyl-D-Galactosaminyl-(N-Acetylneuraminosyl)-D-Galactosyl-D-Glucosylceramide Dianion  (Golgi apparatus)
   Genes: ST6GALNAC3 or ST6GALNAC6 or ST6GALNAC5

409. Glucosylceramidase
   H2O + D-Glucosyl-N-Acylsphingosine → N-Acylsphingosine + D-Glucose  (compartment l)
   Genes: GBA1 or GBA1 or GBA1 or GBA1 or GBA1

410. N-Acylsphingosine Amidohydrolase
   H2O + N-Acylsphingosine → R Total + Sphingosine  (compartment l)
   Genes: ASAH1 or ASAH1

411. Sphingosine-1-Phosphate Lyase
   H2O + Sphingosine 1-phosphate → Hydrogen Ion + O-Phosphoethanolamine + Palmitic acid  (endoplasmic reticulum)
   Genes: SGPL1

412. Sphingosine Kinase 2, EC 2.7.1.91
   ATP + Sphingosine → Hydrogen Ion + ADP + Sphingosine 1-phosphate  (cytosol)
   Genes: SPHK2 or SPHK1

413. 3-Dehydrosphinganine Reductase, EC 1.1.1.102
   Hydrogen Ion + NADPH + 3-Dehydrosphinganine → NADP + Sphinganine  (cytosol)
   Genes: KDSR

414. Serine C-Palmitoyltransferase, EC 2.3.1.50
   Hydrogen Ion + L-Serine + Palmityl-CoA → CO2 + 3-Dehydrosphinganine + CoA  (cytosol)
   Genes: SPTLC1 and SPTLC2 and SPTLC3

415. S-Adenosyl-L-Methionine:Methylethanolamine Phosphate N-Methyltransferase, EC 2.1.1.103
   S-Adenosylmethionine + N-Methylethanolaminium Phosphate ⇌ 2 Hydrogen Ion + S-Adenosylhomocysteine + Phosphodimethylethanolamine  (cytosol)

416. S-Adenosyl-L-Methionine:Phosphodimethylethanolamine N-Methyltransferase, EC 2.1.1.103
   S-Adenosylmethionine + Phosphodimethylethanolamine ⇌ S-Adenosylhomocysteine + Phosphorylcholine  (cytosol)

417. "Beta-Galactosidase, Lysosomal"
   H2O + Ganglioside Gm1 → D-Galactose + Ganglioside GM2 (d18:1/12:0)  (compartment l)
   Genes: (CTSA) and (GLB1) and (GALNS) and (NEU1) and (PSAP) or (CTSA) and (GLB1) and (GALNS) and (NEU1) and (GM2A) or (CTSA) and (GLB1) and (PSAP) or (CTSA) and (GLB1) and (GM2A)

418. "Hexosaminidase A, Lysosomal"
   H2O + Ganglioside GM2 (d18:1/12:0) → N-Acetylgalactosamine + Ganglioside GM3 (d18:1/12:0)  (compartment l)
   Genes: HEXA and HEXB and GM2A

419. "Sialidase, Lysosomal (Neu1)"
   H2O + Ganglioside GM3 (d18:1/12:0) → N-Acetylneuraminic acid + Galactosyl Glucosyl Ceramide  (compartment l)
   Genes: GLB1 and NEU1 and CTSA and GALNS

420. "Beta-Galactosidase, Lysosomal"
   H2O + Ganglioside GA1 (d18:1/12:0) → D-Galactose + Ganglioside GA2 (d18:1/12:0)  (compartment l)
   Genes: (CTSA) and (GLB1) and (GALNS) and (NEU1) and (PSAP) or (CTSA) and (GLB1) and (GALNS) and (NEU1) and (GM2A) or (CTSA) and (GLB1) and (PSAP) or (CTSA) and (GLB1) and (GM2A)

421. Hexosaminidase A;Lysosomal Or Hexosaminidase B;Lysosomal
   H2O + Ganglioside GA2 (d18:1/12:0) → N-Acetylgalactosamine + Galactosyl Glucosyl Ceramide  (compartment l)
   Genes: (HEXA and HEXB and GM2A) or (HEXB and GM2A)

422. "Beta-Glucosidase, Plasma Membrane (Gba2)"
   H2O + D-Glucosyl-N-Acylsphingosine → D-Glucose + N-Acylsphingosine  (extracellular space)
   Genes: GBA2

423. Ceramide Diffusion
   N-Acylsphingosine [extracellular space] ⇌ N-Acylsphingosine [cytosol]

424. Ceramide Kinase
   ATP + N-Acylsphingosine → Hydrogen Ion + ADP + Ceramide 1-Phosphate  (cytosol)
   Genes: CERK or CERK

425. Sphingomyelin Synthase (Homo Sapiens)
   Phosphatidylcholine + N-Acylsphingosine → Diglyceride + Sphingomyelin  (cytosol)
   Genes: SGMS1

426. Sphingomyelin Phosphodiesterase, EC 3.1.4.12
   H2O + Sphingomyelin → Hydrogen Ion + N-Acylsphingosine + Phosphorylcholine  (cytosol)
   Genes: SMPD3 or SMPD2 or SMPD4 or SMPD1 or ENPP7

427. "Sialidase, Cytosol (Neu2)"
   H2O + Ganglioside GM2 (d18:1/12:0) → N-Acetylneuraminic acid + Ganglioside GA2 (d18:1/12:0)  (cytosol)
   Genes: NEU2

428. "Sialidase, Plasma Membrane (Neu3)"
   H2O + Gd1C → N-Acetylneuraminic acid + Gm1B  (extracellular space)

429. "Sialidase, Plasma Membrane (Neu3)"
   H2O + Gm1B → N-Acetylneuraminic acid + Ganglioside GA1 (d18:1/12:0)  (extracellular space)
   Genes: NEU3

430. HMR_0765, EC 2.4.1.-
   D-Glucosyl-N-Acylsphingosine + Uridine diphosphategalactose → Hydrogen Ion + Uridine 5'-diphosphate + Galactosyl Glucosyl Ceramide  (endoplasmic reticulum)
   Genes: GLT8D1 or B4GALT7 or PIGV or PIGB or POMGNT1 or B4GALT1 or UGGT2 or GALNTL5 or GALNT7 or B4GALT2 or A4GNT or B4GALT6 or PIGZ or GLT8D2 or B4GALT4 or GCNT7 or STT3A or UGGT1 or B4GALNT3 or PIGM or OGT or GBGT1 or B3GNT7 or B4GALT5 or B4GALT3 or B3GALT2 or B3GALNT2 or POGLUT1 or STT3B or B4GALNT2 or MGAT5B or B3GNT2 or B3GALT1 or FUT9 or POFUT3 or QTGAL or B3GNT4 or B3GNT5 or B3GNT8 or B3GNT3 or FUT7 or B4GALNT4 or B3GALT5 or B3GLCT or ALG1L1P or FUT4 or POFUT4 or B3GNT6 or GLT6D1 or MGAT4D or GCNT2P1 or B3GNT9 or ALG1L2

431. Arylsulfatase A
   H2O + Sulfatide Galactocerebroside → Hydrogen Ion + Galactosylceramide (d18:1/16:0) + Sulfate  (compartment l)
   Genes: ARSA

432. Galactocerebrosidase
   H2O + Galactosylceramide (d18:1/16:0) → N-Acylsphingosine + D-Galactose  (compartment l)
   Genes: GALC

433. N-Acylsphingosine Amidohydrolase
   H2O + N-Acylsphingosine → R Total + Sphingosine  (compartment l)
   Genes: ASAH1 or ASAH1

434. "UDP-GlcNac:Betagal Beta-1, 3-N-Acetylglucosaminyltransferase 3, Golgi Apparatus"
   Uridine diphosphategalactose + D-Glucosyl-N-Acylsphingosine → Hydrogen Ion + Galactosyl Glucosyl Ceramide + Uridine 5'-diphosphate  (Golgi apparatus)
   Genes: B3GNT3

435. "Beta-1, 4 N-Acetylgalactosaminyltransferase"
   Galactosyl Glucosyl Ceramide + Uridine diphosphate-N-acetylgalactosamine → Hydrogen Ion + Uridine 5'-diphosphate + Ganglioside GA2 (d18:1/12:0)  (Golgi apparatus)
   Genes: B4GALNT1

436. "Beta-1, 3-Galactosyltransferase 4"
   Uridine diphosphategalactose + Ganglioside GA2 (d18:1/12:0) → Hydrogen Ion + Uridine 5'-diphosphate + Ganglioside GA1 (d18:1/12:0)  (Golgi apparatus)
   Genes: B3GALT4

437. "CMP-N-Acetylneuraminate-Beta-Galactosamide-Alpha-2, 3-Sialyltransferase, Golgi Apparatus"
   Ganglioside GA1 (d18:1/12:0) + Cytidine monophosphate N-acetylneuraminic acid → Hydrogen Ion + Cytidine monophosphate + Gm1B  (Golgi apparatus)
   Genes: ST3GAL2

438. "Alpha-N-Acetylgalactosaminide Alpha-2, 6-Sialyltransferase 3"
   Cytidine monophosphate N-acetylneuraminic acid + Gm1B → Hydrogen Ion + Cytidine monophosphate + N-Acetylneuraminosyl-D-Galactosyl-N-Acetyl-D-Galactosaminyl-(N-Acetylneuraminosyl)-D-Galactosyl-D-Glucosylceramide Dianion  (Golgi apparatus)
   Genes: ST6GALNAC3 or ST6GALNAC6 or ST6GALNAC5

439. "Lactosylceramide Alpha-2, 3-Sialyltransferase, Golgi Apparatus"
   Galactosyl Glucosyl Ceramide + Cytidine monophosphate N-acetylneuraminic acid → Hydrogen Ion + Cytidine monophosphate + Ganglioside GM3 (d18:1/12:0)  (Golgi apparatus)
   Genes: ST3GAL5

440. "Beta-Galactoside Alpha-2, 3-Sialyltransferase"
   Cytidine monophosphate N-acetylneuraminic acid + Ganglioside GM3 (d18:1/12:0) → Hydrogen Ion + Cytidine monophosphate + Ganglioside GD3 (d18:1/12:0)  (Golgi apparatus)
   Genes: ST8SIA1

441. Galactosylceramide Sulfotransferase
   Phosphoadenosine phosphosulfate + Galactosylceramide (d18:1/16:0) → Hydrogen Ion + "Adenosine 3',5'-diphosphate" + Sulfatide Galactocerebroside  (Golgi apparatus)
   Genes: GAL3ST1

442. S-Adenosyl-L-Methionine:Methylethanolamine Phosphate N-Methyltransferase, EC 2.1.1.103
   S-Adenosylmethionine + N-Methylethanolaminium Phosphate ⇌ 2 Hydrogen Ion + S-Adenosylhomocysteine + Phosphodimethylethanolamine  (cytosol)

443. S-Adenosyl-L-Methionine:Phosphodimethylethanolamine N-Methyltransferase, EC 2.1.1.103
   S-Adenosylmethionine + Phosphodimethylethanolamine ⇌ S-Adenosylhomocysteine + Phosphorylcholine  (cytosol)

444. 3-Dehydrosphinganine Reductase, EC 1.1.1.102
   Hydrogen Ion + NADPH + 3-Dehydrosphinganine → NADP + Sphinganine  (cytosol)
   Genes: KDSR

445. Dihydrosphingosine N-Acyltransferase
   Sphinganine + R Total Coenzyme A → Hydrogen Ion + CoA + Dihydroceramide  (cytosol)

446. RE2675C
   Oxygen + Hydrogen Ion + NADH + Dihydroceramide → 2 H2O + NAD + N-Acylsphingosine  (cytosol)

447. Ceramide Kinase
   ATP + N-Acylsphingosine → Hydrogen Ion + ADP + Ceramide 1-Phosphate  (cytosol)
   Genes: CERK or CERK

448. Serine C-Palmitoyltransferase, EC 2.3.1.50
   Hydrogen Ion + L-Serine + Palmityl-CoA → CO2 + 3-Dehydrosphinganine + CoA  (cytosol)
   Genes: SPTLC1 and SPTLC2 and SPTLC3

449. Sphingomyelin Synthase (Homo Sapiens)
   Phosphatidylcholine + N-Acylsphingosine → Diglyceride + Sphingomyelin  (cytosol)
   Genes: SGMS1

450. Sphingomyelin Phosphodiesterase, EC 3.1.4.12
   H2O + Sphingomyelin → Hydrogen Ion + N-Acylsphingosine + Phosphorylcholine  (cytosol)
   Genes: SMPD3 or SMPD2 or SMPD4 or SMPD1 or ENPP7

451. Ceramide Diffusion
   N-Acylsphingosine [extracellular space] ⇌ N-Acylsphingosine [cytosol]

452. Ceramide Glucosyltransferase, EC 2.4.1.80
   N-Acylsphingosine + Uridine diphosphate glucose → Hydrogen Ion + Uridine 5'-diphosphate + D-Glucosyl-N-Acylsphingosine  (cytosol)
   Genes: UGCG

453. Glucosylceramidase
   H2O + D-Glucosyl-N-Acylsphingosine → D-Glucose + N-Acylsphingosine  (cytosol)
   Genes: GBA1 or GBA1 or GBA1 or GBA1 or GBA1

454. Sphingolipid Long Chain Base Kinase (Sphinganine), EC 2.7.1.91
   ATP + Sphinganine → Hydrogen Ion + ADP + Sphinganine 1-phosphate  (cytosol)
   Genes: SPHK2 or SPHK1

455. 3-Sn-Phosphatidate Phosphohydrolase Sphingolipid Metabolism, EC 3.1.3.4
   H2O + Sphinganine 1-phosphate → Phosphate + Sphinganine  (cytosol)
   Genes: PLPP1 or SGPP1 or PLPP2 or PLPP3 or SGPP2

456. Alkaline Ceramidase 2 (Acer2) Or Alkaline Ceramidase 3 (Acer3)
   H2O + Dihydroceramide → R Total + Sphinganine  (Golgi apparatus)
   Genes: ACER2 or ACER3

457. "Beta-Galactosidase, Lysosomal"
   H2O + Ganglioside Gm1 → D-Galactose + Ganglioside GM2 (d18:1/12:0)  (compartment l)
   Genes: (CTSA) and (GLB1) and (GALNS) and (NEU1) and (PSAP) or (CTSA) and (GLB1) and (GALNS) and (NEU1) and (GM2A) or (CTSA) and (GLB1) and (PSAP) or (CTSA) and (GLB1) and (GM2A)

458. "Hexosaminidase A, Lysosomal"
   H2O + Ganglioside GM2 (d18:1/12:0) → N-Acetylgalactosamine + Ganglioside GM3 (d18:1/12:0)  (compartment l)
   Genes: HEXA and HEXB and GM2A

459. "Sialidase, Lysosomal (Neu1)"
   H2O + Ganglioside GM3 (d18:1/12:0) → N-Acetylneuraminic acid + Galactosyl Glucosyl Ceramide  (compartment l)
   Genes: GLB1 and NEU1 and CTSA and GALNS

460. "Beta-Glucosidase, Plasma Membrane (Gba2)"
   H2O + D-Glucosyl-N-Acylsphingosine → D-Glucose + N-Acylsphingosine  (extracellular space)
   Genes: GBA2

461. Sphingomyelin Synthase 2
   Phosphatidylcholine + N-Acylsphingosine → Diglyceride + Sphingomyelin  (extracellular space)
   Genes: SGMS2

462. HMR_0765, EC 2.4.1.-
   D-Glucosyl-N-Acylsphingosine + Uridine diphosphategalactose → Hydrogen Ion + Uridine 5'-diphosphate + Galactosyl Glucosyl Ceramide  (endoplasmic reticulum)
   Genes: GLT8D1 or B4GALT7 or PIGV or PIGB or POMGNT1 or B4GALT1 or UGGT2 or GALNTL5 or GALNT7 or B4GALT2 or A4GNT or B4GALT6 or PIGZ or GLT8D2 or B4GALT4 or GCNT7 or STT3A or UGGT1 or B4GALNT3 or PIGM or OGT or GBGT1 or B3GNT7 or B4GALT5 or B4GALT3 or B3GALT2 or B3GALNT2 or POGLUT1 or STT3B or B4GALNT2 or MGAT5B or B3GNT2 or B3GALT1 or FUT9 or POFUT3 or QTGAL or B3GNT4 or B3GNT5 or B3GNT8 or B3GNT3 or FUT7 or B4GALNT4 or B3GALT5 or B3GLCT or ALG1L1P or FUT4 or POFUT4 or B3GNT6 or GLT6D1 or MGAT4D or GCNT2P1 or B3GNT9 or ALG1L2

463. Lactosylceramide 4-Alpha-Galactosyltransferase
   Galactosyl Glucosyl Ceramide + Uridine diphosphategalactose → Hydrogen Ion + Trihexosylceramide (d18:1/12:0) + Uridine 5'-diphosphate  (cytosol)
   Genes: A4GALT

464. 3-Dehydrosphinganine Reductase, EC 1.1.1.102
   Hydrogen Ion + NADPH + 3-Dehydrosphinganine → NADP + Sphinganine  (cytosol)
   Genes: KDSR

465. Dihydrosphingosine N-Acyltransferase
   Sphinganine + R Total Coenzyme A → Hydrogen Ion + CoA + Dihydroceramide  (cytosol)

466. Dihydroceramide Desaturase
   NADP + Dihydroceramide → Hydrogen Ion + NADPH + N-Acylsphingosine  (cytosol)
   Genes: DEGS1 or DEGS1 or DEGS2

467. Sphingomyelin Synthase (Homo Sapiens)
   Phosphatidylcholine + N-Acylsphingosine → Diglyceride + Sphingomyelin  (cytosol)
   Genes: SGMS1

468. Ceramide Diffusion
   N-Acylsphingosine [extracellular space] ⇌ N-Acylsphingosine [cytosol]

469. Ceramide Glucosyltransferase, EC 2.4.1.80
   N-Acylsphingosine + Uridine diphosphate glucose → Hydrogen Ion + Uridine 5'-diphosphate + D-Glucosyl-N-Acylsphingosine  (cytosol)
   Genes: UGCG

470. Glucosylceramidase
   H2O + D-Glucosyl-N-Acylsphingosine → D-Glucose + N-Acylsphingosine  (cytosol)
   Genes: GBA1 or GBA1 or GBA1 or GBA1 or GBA1

471. Serine C-Palmitoyltransferase, EC 2.3.1.50
   Hydrogen Ion + L-Serine + Palmityl-CoA → CO2 + 3-Dehydrosphinganine + CoA  (cytosol)
   Genes: SPTLC1 and SPTLC2 and SPTLC3

472. S-Adenosyl-L-Methionine:Methylethanolamine Phosphate N-Methyltransferase, EC 2.1.1.103
   S-Adenosylmethionine + N-Methylethanolaminium Phosphate ⇌ 2 Hydrogen Ion + S-Adenosylhomocysteine + Phosphodimethylethanolamine  (cytosol)

473. S-Adenosyl-L-Methionine:Phosphodimethylethanolamine N-Methyltransferase, EC 2.1.1.103
   S-Adenosylmethionine + Phosphodimethylethanolamine ⇌ S-Adenosylhomocysteine + Phosphorylcholine  (cytosol)

474. Hexadecanal:NADP+ Delta2-Oxidoreductase
   Hydrogen Ion + NADPH + Hexadecenal → NADP + Palmitaldehyde  (cytosol)

475. Arylsulfatase A
   H2O + Sulfatide Galactocerebroside → Hydrogen Ion + Galactosylceramide (d18:1/16:0) + Sulfate  (compartment l)
   Genes: ARSA

476. N-Acylsphingosine Amidohydrolase
   H2O + N-Acylsphingosine → R Total + Sphingosine  (compartment l)
   Genes: ASAH1 or ASAH1

477. Galactosylceramide Sulfotransferase
   Phosphoadenosine phosphosulfate + Galactosylceramide (d18:1/16:0) → Hydrogen Ion + "Adenosine 3',5'-diphosphate" + Sulfatide Galactocerebroside  (Golgi apparatus)
   Genes: GAL3ST1

478. Sphingosine-1-Phosphate Lyase
   H2O + Sphingosine 1-phosphate → Hydrogen Ion + O-Phosphoethanolamine + Palmitic acid  (endoplasmic reticulum)
   Genes: SGPL1

479. "Lactosylceramide Alpha-2, 3-Sialyltransferase, Golgi Apparatus"
   Galactosyl Glucosyl Ceramide + Cytidine monophosphate N-acetylneuraminic acid → Hydrogen Ion + Cytidine monophosphate + Ganglioside GM3 (d18:1/12:0)  (Golgi apparatus)
   Genes: ST3GAL5

480. "Beta-Galactoside Alpha-2, 3-Sialyltransferase"
   Cytidine monophosphate N-acetylneuraminic acid + Ganglioside GM3 (d18:1/12:0) → Hydrogen Ion + Cytidine monophosphate + Ganglioside GD3 (d18:1/12:0)  (Golgi apparatus)
   Genes: ST8SIA1

481. Ganglioside O-Acetylation
   Acetyl-CoA + Ganglioside GD3 (d18:1/12:0) → CoA + 9-O-Acetylated Gd3  (Golgi apparatus)
   Genes: SLC33A1

482. Sphingosine Kinase 2, EC 2.7.1.91
   ATP + Sphingosine → Hydrogen Ion + ADP + Sphingosine 1-phosphate  (cytosol)
   Genes: SPHK2 or SPHK1

483. Sphinganine-1-Phosphate Palmitaldehyde-Lyase Sphingolipid Metabolism
   Sphingosine 1-phosphate → O-Phosphoethanolamine + Hexadecenal  (cytosol)
   Genes: SGPL1

484. "Beta-Galactosidase, Lysosomal"
   H2O + Ganglioside Gm1 → D-Galactose + Ganglioside GM2 (d18:1/12:0)  (compartment l)
   Genes: (CTSA) and (GLB1) and (GALNS) and (NEU1) and (PSAP) or (CTSA) and (GLB1) and (GALNS) and (NEU1) and (GM2A) or (CTSA) and (GLB1) and (PSAP) or (CTSA) and (GLB1) and (GM2A)

485. "Hexosaminidase A, Lysosomal"
   H2O + Ganglioside GM2 (d18:1/12:0) → N-Acetylgalactosamine + Ganglioside GM3 (d18:1/12:0)  (compartment l)
   Genes: HEXA and HEXB and GM2A

486. "Sialidase, Lysosomal (Neu1)"
   H2O + Ganglioside GM3 (d18:1/12:0) → N-Acetylneuraminic acid + Galactosyl Glucosyl Ceramide  (compartment l)
   Genes: GLB1 and NEU1 and CTSA and GALNS

487. "Beta-Glucosidase, Plasma Membrane (Gba2)"
   H2O + D-Glucosyl-N-Acylsphingosine → D-Glucose + N-Acylsphingosine  (extracellular space)
   Genes: GBA2

488. "Alpha-Galactosidase, Lysosomal"
   H2O + Trihexosylceramide (d18:1/12:0) → D-Galactose + Galactosyl Glucosyl Ceramide  (compartment l)
   Genes: GLA and PSAP

489. Arylsulfatase A
   H2O + Sulfatide Galactocerebroside → Hydrogen Ion + Galactosylceramide (d18:1/16:0) + Sulfate  (compartment l)
   Genes: ARSA

490. Galactocerebrosidase
   H2O + Galactosylceramide (d18:1/16:0) → N-Acylsphingosine + D-Galactose  (compartment l)
   Genes: GALC

491. N-Acylsphingosine Amidohydrolase
   H2O + N-Acylsphingosine → R Total + Sphingosine  (compartment l)
   Genes: ASAH1 or ASAH1

492. "N-Acetylgalactosaminidase, Beta-"
   Hydrogen Ion + Beta GalNAc globoside (homo sapiens) + Uridine 5'-diphosphate → Tetrahexosylceramide (d18:1/12:0) + Uridine diphosphate-N-acetylgalactosamine  (compartment l)

493. Galactosylceramide Sulfotransferase
   Phosphoadenosine phosphosulfate + Galactosylceramide (d18:1/16:0) → Hydrogen Ion + "Adenosine 3',5'-diphosphate" + Sulfatide Galactocerebroside  (Golgi apparatus)
   Genes: GAL3ST1

494. Galactosylceramide Sulfotransferase, EC 2.8.2.11
   Galabiosylceramide (d18:1/9Z-18:1) + Phosphoadenosine phosphosulfate → Hydrogen Ion + Digalactosylceramidesulfate + "Adenosine 3',5'-diphosphate"  (Golgi apparatus)
   Genes: GAL3ST1

495. "Galactosidase, Alpha"
   H2O + Galabiosylceramide (d18:1/9Z-18:1) → Galactosylceramide (d18:1/16:0) + D-Galactose  (compartment l)
   Genes: GLA

496. Sphingosine Kinase 2, EC 2.7.1.91
   ATP + Sphingosine → Hydrogen Ion + ADP + Sphingosine 1-phosphate  (cytosol)
   Genes: SPHK2 or SPHK1

497. 3-Dehydrosphinganine Reductase, EC 1.1.1.102
   Hydrogen Ion + NADPH + 3-Dehydrosphinganine → NADP + Sphinganine  (cytosol)
   Genes: KDSR

498. Dihydrosphingosine N-Acyltransferase
   Sphinganine + R Total Coenzyme A → Hydrogen Ion + CoA + Dihydroceramide  (cytosol)

499. Dihydroceramide Desaturase
   NADP + Dihydroceramide → Hydrogen Ion + NADPH + N-Acylsphingosine  (cytosol)
   Genes: DEGS1 or DEGS1 or DEGS2

500. Sphingomyelin Synthase (Homo Sapiens)
   Phosphatidylcholine + N-Acylsphingosine → Diglyceride + Sphingomyelin  (cytosol)
   Genes: SGMS1

501. Sphingomyelin Phosphodiesterase, EC 3.1.4.12
   H2O + Sphingomyelin → Hydrogen Ion + N-Acylsphingosine + Phosphorylcholine  (cytosol)
   Genes: SMPD3 or SMPD2 or SMPD4 or SMPD1 or ENPP7

502. S-Adenosyl-L-Methionine:Phosphodimethylethanolamine N-Methyltransferase, EC 2.1.1.103
   S-Adenosylmethionine + Phosphodimethylethanolamine ⇌ S-Adenosylhomocysteine + Phosphorylcholine  (cytosol)

503. S-Adenosyl-L-Methionine:Methylethanolamine Phosphate N-Methyltransferase, EC 2.1.1.103
   S-Adenosylmethionine + N-Methylethanolaminium Phosphate ⇌ 2 Hydrogen Ion + S-Adenosylhomocysteine + Phosphodimethylethanolamine  (cytosol)

504. Serine C-Palmitoyltransferase, EC 2.3.1.50
   Hydrogen Ion + L-Serine + Palmityl-CoA → CO2 + 3-Dehydrosphinganine + CoA  (cytosol)
   Genes: SPTLC1 and SPTLC2 and SPTLC3

505. Hexadecanal:NADP+ Delta2-Oxidoreductase
   Hydrogen Ion + NADPH + Hexadecenal → NADP + Palmitaldehyde  (cytosol)

506. Ceramide Diffusion
   N-Acylsphingosine [extracellular space] ⇌ N-Acylsphingosine [cytosol]

507. Ceramide Glucosyltransferase, EC 2.4.1.80
   N-Acylsphingosine + Uridine diphosphate glucose → Hydrogen Ion + Uridine 5'-diphosphate + D-Glucosyl-N-Acylsphingosine  (cytosol)
   Genes: UGCG

508. Glucosylceramidase
   H2O + D-Glucosyl-N-Acylsphingosine → D-Glucose + N-Acylsphingosine  (cytosol)
   Genes: GBA1 or GBA1 or GBA1 or GBA1 or GBA1

509. Dihydroceramide Desaturase
   Dihydroceramide + FAD → N-Acylsphingosine + FADH  (cytosol)
   Genes: DEGS1 or DEGS1 or DEGS2

510. Sphingolipid Long Chain Base Kinase (Sphinganine), EC 2.7.1.91
   ATP + Sphinganine → Hydrogen Ion + ADP + Sphinganine 1-phosphate  (cytosol)
   Genes: SPHK2 or SPHK1

511. 3-Sn-Phosphatidate Phosphohydrolase Sphingolipid Metabolism, EC 3.1.3.4
   H2O + Sphinganine 1-phosphate → Phosphate + Sphinganine  (cytosol)
   Genes: PLPP1 or SGPP1 or PLPP2 or PLPP3 or SGPP2

512. Sphinganine-1-Phosphate Palmitaldehyde-Lyase Sphingolipid Metabolism
   Sphingosine 1-phosphate → O-Phosphoethanolamine + Hexadecenal  (cytosol)
   Genes: SGPL1

513. Alkaline Ceramidase 2 (Acer2) Or Alkaline Ceramidase 3 (Acer3)
   H2O + Dihydroceramide → R Total + Sphinganine  (Golgi apparatus)
   Genes: ACER2 or ACER3

514. "Beta-Galactosidase, Lysosomal"
   H2O + Ganglioside Gm1 → D-Galactose + Ganglioside GM2 (d18:1/12:0)  (compartment l)
   Genes: (CTSA) and (GLB1) and (GALNS) and (NEU1) and (PSAP) or (CTSA) and (GLB1) and (GALNS) and (NEU1) and (GM2A) or (CTSA) and (GLB1) and (PSAP) or (CTSA) and (GLB1) and (GM2A)

515. "Hexosaminidase A, Lysosomal"
   H2O + Ganglioside GM2 (d18:1/12:0) → N-Acetylgalactosamine + Ganglioside GM3 (d18:1/12:0)  (compartment l)
   Genes: HEXA and HEXB and GM2A

516. "Sialidase, Lysosomal (Neu1)"
   H2O + Ganglioside GM3 (d18:1/12:0) → N-Acetylneuraminic acid + Galactosyl Glucosyl Ceramide  (compartment l)
   Genes: GLB1 and NEU1 and CTSA and GALNS

517. "Beta-Glucosidase, Plasma Membrane (Gba2)"
   H2O + D-Glucosyl-N-Acylsphingosine → D-Glucose + N-Acylsphingosine  (extracellular space)
   Genes: GBA2

518. HMR_0765, EC 2.4.1.-
   D-Glucosyl-N-Acylsphingosine + Uridine diphosphategalactose → Hydrogen Ion + Uridine 5'-diphosphate + Galactosyl Glucosyl Ceramide  (endoplasmic reticulum)
   Genes: GLT8D1 or B4GALT7 or PIGV or PIGB or POMGNT1 or B4GALT1 or UGGT2 or GALNTL5 or GALNT7 or B4GALT2 or A4GNT or B4GALT6 or PIGZ or GLT8D2 or B4GALT4 or GCNT7 or STT3A or UGGT1 or B4GALNT3 or PIGM or OGT or GBGT1 or B3GNT7 or B4GALT5 or B4GALT3 or B3GALT2 or B3GALNT2 or POGLUT1 or STT3B or B4GALNT2 or MGAT5B or B3GNT2 or B3GALT1 or FUT9 or POFUT3 or QTGAL or B3GNT4 or B3GNT5 or B3GNT8 or B3GNT3 or FUT7 or B4GALNT4 or B3GALT5 or B3GLCT or ALG1L1P or FUT4 or POFUT4 or B3GNT6 or GLT6D1 or MGAT4D or GCNT2P1 or B3GNT9 or ALG1L2

519. Lactosylceramide 4-Alpha-Galactosyltransferase
   Galactosyl Glucosyl Ceramide + Uridine diphosphategalactose → Hydrogen Ion + Trihexosylceramide (d18:1/12:0) + Uridine 5'-diphosphate  (cytosol)
   Genes: A4GALT

520. 3-Dehydrosphinganine Reductase, EC 1.1.1.102
   Hydrogen Ion + NADPH + 3-Dehydrosphinganine → NADP + Sphinganine  (cytosol)
   Genes: KDSR

521. Dihydrosphingosine N-Acyltransferase
   Sphinganine + R Total Coenzyme A → Hydrogen Ion + CoA + Dihydroceramide  (cytosol)

522. Dihydroceramide Desaturase
   NADP + Dihydroceramide → Hydrogen Ion + NADPH + N-Acylsphingosine  (cytosol)
   Genes: DEGS1 or DEGS1 or DEGS2

523. Sphingomyelin Synthase (Homo Sapiens)
   Phosphatidylcholine + N-Acylsphingosine → Diglyceride + Sphingomyelin  (cytosol)
   Genes: SGMS1

524. Sphingomyelin Phosphodiesterase, EC 3.1.4.12
   H2O + Sphingomyelin → Hydrogen Ion + N-Acylsphingosine + Phosphorylcholine  (cytosol)
   Genes: SMPD3 or SMPD2 or SMPD4 or SMPD1 or ENPP7

525. S-Adenosyl-L-Methionine:Phosphodimethylethanolamine N-Methyltransferase, EC 2.1.1.103
   S-Adenosylmethionine + Phosphodimethylethanolamine ⇌ S-Adenosylhomocysteine + Phosphorylcholine  (cytosol)

526. S-Adenosyl-L-Methionine:Methylethanolamine Phosphate N-Methyltransferase, EC 2.1.1.103
   S-Adenosylmethionine + N-Methylethanolaminium Phosphate ⇌ 2 Hydrogen Ion + S-Adenosylhomocysteine + Phosphodimethylethanolamine  (cytosol)

527. Serine C-Palmitoyltransferase, EC 2.3.1.50
   Hydrogen Ion + L-Serine + Palmityl-CoA → CO2 + 3-Dehydrosphinganine + CoA  (cytosol)
   Genes: SPTLC1 and SPTLC2 and SPTLC3

528. Hexadecanal:NADP+ Delta2-Oxidoreductase
   Hydrogen Ion + NADPH + Hexadecenal → NADP + Palmitaldehyde  (cytosol)

529. Ceramide Diffusion
   N-Acylsphingosine [extracellular space] ⇌ N-Acylsphingosine [cytosol]

530. Ceramide Glucosyltransferase, EC 2.4.1.80
   N-Acylsphingosine + Uridine diphosphate glucose → Hydrogen Ion + Uridine 5'-diphosphate + D-Glucosyl-N-Acylsphingosine  (cytosol)
   Genes: UGCG

531. Glucosylceramidase
   H2O + D-Glucosyl-N-Acylsphingosine → D-Glucose + N-Acylsphingosine  (cytosol)
   Genes: GBA1 or GBA1 or GBA1 or GBA1 or GBA1

532. Sphingolipid Long Chain Base Kinase (Sphinganine), EC 2.7.1.91
   ATP + Sphinganine → Hydrogen Ion + ADP + Sphinganine 1-phosphate  (cytosol)
   Genes: SPHK2 or SPHK1

533. 3-Sn-Phosphatidate Phosphohydrolase Sphingolipid Metabolism, EC 3.1.3.4
   H2O + Sphinganine 1-phosphate → Phosphate + Sphinganine  (cytosol)
   Genes: PLPP1 or SGPP1 or PLPP2 or PLPP3 or SGPP2

534. Arylsulfatase A
   H2O + Sulfatide Galactocerebroside → Hydrogen Ion + Galactosylceramide (d18:1/16:0) + Sulfate  (compartment l)
   Genes: ARSA

535. Galactocerebrosidase
   H2O + Galactosylceramide (d18:1/16:0) → N-Acylsphingosine + D-Galactose  (compartment l)
   Genes: GALC

536. N-Acylsphingosine Amidohydrolase
   H2O + N-Acylsphingosine → R Total + Sphingosine  (compartment l)
   Genes: ASAH1 or ASAH1

537. Galactosylceramide Sulfotransferase
   Phosphoadenosine phosphosulfate + Galactosylceramide (d18:1/16:0) → Hydrogen Ion + "Adenosine 3',5'-diphosphate" + Sulfatide Galactocerebroside  (Golgi apparatus)
   Genes: GAL3ST1

538. "Lactosylceramide Alpha-2, 3-Sialyltransferase, Golgi Apparatus"
   Galactosyl Glucosyl Ceramide + Cytidine monophosphate N-acetylneuraminic acid → Hydrogen Ion + Cytidine monophosphate + Ganglioside GM3 (d18:1/12:0)  (Golgi apparatus)
   Genes: ST3GAL5

539. "Beta-Galactoside Alpha-2, 3-Sialyltransferase"
   Cytidine monophosphate N-acetylneuraminic acid + Ganglioside GM3 (d18:1/12:0) → Hydrogen Ion + Cytidine monophosphate + Ganglioside GD3 (d18:1/12:0)  (Golgi apparatus)
   Genes: ST8SIA1

540. Ganglioside O-Acetylation
   Acetyl-CoA + Ganglioside GD3 (d18:1/12:0) → CoA + 9-O-Acetylated Gd3  (Golgi apparatus)
   Genes: SLC33A1

541. Sphingosine Kinase 2, EC 2.7.1.91
   ATP + Sphingosine → Hydrogen Ion + ADP + Sphingosine 1-phosphate  (cytosol)
   Genes: SPHK2 or SPHK1

542. Sphinganine-1-Phosphate Palmitaldehyde-Lyase Sphingolipid Metabolism
   Sphingosine 1-phosphate → O-Phosphoethanolamine + Hexadecenal  (cytosol)
   Genes: SGPL1

543. Alkaline Ceramidase 1 (Acer1) Or Alkaline Ceramidase 3 (Acer3)
   H2O + N-Acylsphingosine → Sphingosine + R Total  (endoplasmic reticulum)
   Genes: ACER1 or ACER3

544. "Beta-Galactosidase, Lysosomal"
   H2O + Ganglioside Gm1 → D-Galactose + Ganglioside GM2 (d18:1/12:0)  (compartment l)
   Genes: (CTSA) and (GLB1) and (GALNS) and (NEU1) and (PSAP) or (CTSA) and (GLB1) and (GALNS) and (NEU1) and (GM2A) or (CTSA) and (GLB1) and (PSAP) or (CTSA) and (GLB1) and (GM2A)

545. "Hexosaminidase A, Lysosomal"
   H2O + Ganglioside GM2 (d18:1/12:0) → N-Acetylgalactosamine + Ganglioside GM3 (d18:1/12:0)  (compartment l)
   Genes: HEXA and HEXB and GM2A

546. "Sialidase, Lysosomal (Neu1)"
   H2O + Ganglioside GM3 (d18:1/12:0) → N-Acetylneuraminic acid + Galactosyl Glucosyl Ceramide  (compartment l)
   Genes: GLB1 and NEU1 and CTSA and GALNS

547. Beta-Galactosidase
   H2O + Galactosyl Glucosyl Ceramide → D-Galactose + D-Glucosyl-N-Acylsphingosine  (compartment l)
   Genes: (CTSA and GLB1 and GALNS and NEU1) or (CTSA and GLB1)

548. Glucosylceramidase
   H2O + D-Glucosyl-N-Acylsphingosine → N-Acylsphingosine + D-Glucose  (compartment l)
   Genes: GBA1 or GBA1 or GBA1 or GBA1 or GBA1

549. "Beta-Glucosidase, Plasma Membrane (Gba2)"
   H2O + D-Glucosyl-N-Acylsphingosine → D-Glucose + N-Acylsphingosine  (extracellular space)
   Genes: GBA2

550. "Alpha-Galactosidase, Lysosomal"
   H2O + Trihexosylceramide (d18:1/12:0) → D-Galactose + Galactosyl Glucosyl Ceramide  (compartment l)
   Genes: GLA and PSAP

551. "Sialidase, Cytosol (Neu2)"
   H2O + Gt1B → N-Acetylneuraminic acid + Gd1B  (cytosol)
   Genes: NEU2

552. Sphingomyelin Synthase 1 Or Sphingomyelin Synthase 2
   N-Acylsphingosine + Phosphatidylcholine → Sphingomyelin + Diglyceride  (Golgi apparatus)
   Genes: SGMS2 or SGMS1

553. HMR_0765, EC 2.4.1.-
   D-Glucosyl-N-Acylsphingosine + Uridine diphosphategalactose → Hydrogen Ion + Uridine 5'-diphosphate + Galactosyl Glucosyl Ceramide  (endoplasmic reticulum)
   Genes: GLT8D1 or B4GALT7 or PIGV or PIGB or POMGNT1 or B4GALT1 or UGGT2 or GALNTL5 or GALNT7 or B4GALT2 or A4GNT or B4GALT6 or PIGZ or GLT8D2 or B4GALT4 or GCNT7 or STT3A or UGGT1 or B4GALNT3 or PIGM or OGT or GBGT1 or B3GNT7 or B4GALT5 or B4GALT3 or B3GALT2 or B3GALNT2 or POGLUT1 or STT3B or B4GALNT2 or MGAT5B or B3GNT2 or B3GALT1 or FUT9 or POFUT3 or QTGAL or B3GNT4 or B3GNT5 or B3GNT8 or B3GNT3 or FUT7 or B4GALNT4 or B3GALT5 or B3GLCT or ALG1L1P or FUT4 or POFUT4 or B3GNT6 or GLT6D1 or MGAT4D or GCNT2P1 or B3GNT9 or ALG1L2

554. Lactosylceramide 4-Alpha-Galactosyltransferase
   Galactosyl Glucosyl Ceramide + Uridine diphosphategalactose → Hydrogen Ion + Trihexosylceramide (d18:1/12:0) + Uridine 5'-diphosphate  (Golgi apparatus)
   Genes: A4GALT

555. "Beta-1, 3-Galactosyltransferase 3"
   Trihexosylceramide (d18:1/12:0) + Uridine diphosphate-N-acetylgalactosamine → Hydrogen Ion + Uridine 5'-diphosphate + Tetrahexosylceramide (d18:1/12:0)  (Golgi apparatus)
   Genes: B3GALNT1 or B3GALNT1 or B3GALNT1 or B3GALNT1

556. "UDP-GlcNac:Betagal Beta-1, 3-N-Acetylglucosaminyltransferase 3, Golgi Apparatus"
   N-Acetylgalactosamine + Tetrahexosylceramide (d18:1/12:0) → Beta GalNAc globoside (homo sapiens) + H2O  (Golgi apparatus)
   Genes: B3GNT3

557. Arylsulfatase A
   H2O + Sulfatide Galactocerebroside → Hydrogen Ion + Galactosylceramide (d18:1/16:0) + Sulfate  (compartment l)
   Genes: ARSA

558. Galactocerebrosidase
   H2O + Galactosylceramide (d18:1/16:0) → N-Acylsphingosine + D-Galactose  (compartment l)
   Genes: GALC

559. N-Acylsphingosine Amidohydrolase
   H2O + N-Acylsphingosine → R Total + Sphingosine  (compartment l)
   Genes: ASAH1 or ASAH1

560. "N-Acetylgalactosaminidase, Beta-"
   Hydrogen Ion + Beta GalNAc globoside (homo sapiens) + Uridine 5'-diphosphate → Tetrahexosylceramide (d18:1/12:0) + Uridine diphosphate-N-acetylgalactosamine  (compartment l)

561. Galactosylceramide Sulfotransferase
   Phosphoadenosine phosphosulfate + Galactosylceramide (d18:1/16:0) → Hydrogen Ion + "Adenosine 3',5'-diphosphate" + Sulfatide Galactocerebroside  (Golgi apparatus)
   Genes: GAL3ST1

562. Ganglioside O-Acetylation
   Acetyl-CoA + Ganglioside GD3 (d18:1/12:0) → CoA + 9-O-Acetylated Gd3  (cytosol)
   Genes: SLC33A1

563. S-Adenosyl-L-Methionine:Methylethanolamine Phosphate N-Methyltransferase, EC 2.1.1.103
   S-Adenosylmethionine + N-Methylethanolaminium Phosphate ⇌ 2 Hydrogen Ion + S-Adenosylhomocysteine + Phosphodimethylethanolamine  (cytosol)

Subsystem: Sphingolipid metabolism